One subsystem of Lactobacillus rhamnosus strain Lrh9 (Tjmoutinho/Lactobacillus), a genome-scale metabolic model of Lacticaseibacillus rhamnosus: 6 reactions and 7 genes.
The model file names no subsystems; reactions are grouped by the subsystem or pathway that their identifiers have in BiGG, VMH, KEGG or MetaCyc, so a group may be only a fragment of its pathway.

reaction | equation | compartment | EC | gene rule | PMID
1D-myo-Inositol 1-phosphate phosphohydrolase | H2O + Inositol 1-phosphate => Phosphate + L-Inositol | cytosol | 3.1.3.25 | 47715_._150_._peg_._972 | -
ATP:1D-myo-inositol-1,3,4,6-tetrakisphosphate 5-phosphotransferase | ATP + Inositol 1,3,4,6-tetrakisphosphate <=> ADP + Inositol 1,3,4,5,6-pentakisphosphate | cytosol | 2.7.1.140 | 47715_._150_._peg_._1813 or 47715_._150_._peg_._2160 or 47715_._150_._peg_._2205 | -
1D-myo-Inositol 4-phosphate phosphohydrolase | H2O + Inositol 4-phosphate => Phosphate + L-Inositol | cytosol | 3.1.3.25 | 47715_._150_._peg_._972 | -
2,4,6/3,5-Pentahydroxycyclohexanone hydro-lyase | 2-Inosose => H2O + DKDI | cytosol | 4.2.1.44 | 47715_._150_._peg_._1449 | -
3D-(3,5/4)-Trihydroxycyclohexane-1,2-dione acylhydrolase (decyclizing) | H2O + DKDI => H+ + 5-Deoxy glucuronic acid | cytosol | 3.7.1.-, 3.7.1.22 | 47715_._150_._peg_._1446 | -
5-Deoxy-glucuranate isomerase | 5-Deoxy glucuronic acid <=> DKH | cytosol | 5.3.1.- | 47715_._150_._peg_._1444 | -

Subsystem: Inositol phosphate metabolism